iRJ1321_auto (svooss/iSO1949_N_oceanica-GEM): Carbohydrate metabolism: Glyoxylate and dicarboxylate metabolism
Organism: an organism or community that the file does not name
16 reactions and 34 genes.

1. acetoacetyl-CoA reductase (NanoG0453), EC 1.1.1.36
   H+ + Reduced nicotinamide adenine dinucleotide phosphate + beta-ketovaleryl-coa <-> NADP+ + (R)-3-hydroxyvaleryl-CoA  (cytoplasm)
   Genes: Naga_100044g17 or Naga_100004g168 or Naga_100005g68 or Naga_101811g1 or Naga_102303g1 or Naga_102381g1 or Naga_102909g1 or Naga_103117g1

2. acetoacetyl-CoA reductase (NanoG0454), EC 1.1.1.36
   H+ + Reduced nicotinamide adenine dinucleotide phosphate + beta-ketovaleryl-coa <-> NADP+ + (R)-3-hydroxyvaleryl-CoA  (chloroplast)
   Genes: Naga_100044g17 or Naga_100004g168 or Naga_100005g68 or Naga_101811g1 or Naga_102303g1 or Naga_102381g1 or Naga_102909g1 or Naga_103117g1

3. Arylformamidase (NanoG0455), EC 3.5.1.9
   H2O + N-Formyl-L-kynurenine -> 3 H+ + Formate + L-Kynurenine  (cytoplasm)
   Genes: Naga_100114g17 or Naga_100044g12

4. glycolate dehydrogenase (NanoG0459), EC 1.1.99.14
   NAD+ + Glycolate -> H+ + Glyoxalate + Reduced nicotinamide adenine dinucleotide  (mitochondrion)
   Genes: Naga_100082g16

5. 2-hydroxy-3-oxopropionate reductase (NanoG0452), EC 1.1.1.60
   H+ + Reduced nicotinamide adenine dinucleotide + 2-Hydroxy-3-oxopropanoate <-> NAD+ + D-Glycerate  (mitochondrion)
   Genes: Naga_100039g13 or Naga_100643g2 or Naga_100721g4 or Naga_100036g47

6. D-Ribulose 1,5-bisphosphate oxygenase (NanoG0460), EC 4.1.1.39
   Oxygen + D-Ribulose 1,5-bisphosphate -> 2 H+ + D-Glycerate 3-phosphate + 2-Phosphoglycolate  (chloroplast)
   Genes: Naga_1Chloroplast16 or Naga_1Chloroplast92

7. phosphoglycolate phosphatase (NanoG0464), EC 3.1.3.18
   H2O + 2-Phosphoglycolate -> Orthophosphate + Glycolate  (chloroplast)
   Genes: Naga_101026g1 or Naga_100401g1 or Naga_100202g8 or Naga_100038g11 or Naga_100006g87 or Naga_100017g58 or Naga_100022g30 or Naga_100013g7

8. acetoacetyl-coa reductase (NanoG0461), EC 1.1.1.36
   H+ + Reduced nicotinamide adenine dinucleotide phosphate + Acetoacetyl coenzyme A -> NADP+ + (3R)-3-Hydroxybutanoyl-CoA  (cytoplasm)
   Genes: Naga_100044g17 or Naga_100004g168 or Naga_100005g68 or Naga_101811g1 or Naga_102303g1 or Naga_102381g1 or Naga_102909g1 or Naga_103117g1

9. 3-hydroxybutyryl-coa dehydratase (NanoG0457), EC 4.2.1.55
   (3R)-3-Hydroxybutanoyl-CoA -> H2O + Crotonyl-CoA  (cytoplasm)
   Genes: Naga_100006g36

10. acetoacetyl-coa reductase (NanoG0462), EC 1.1.1.36
   H+ + Reduced nicotinamide adenine dinucleotide phosphate + Acetoacetyl coenzyme A -> NADP+ + (3R)-3-Hydroxybutanoyl-CoA  (chloroplast)
   Genes: Naga_100044g17 or Naga_100004g168 or Naga_100005g68 or Naga_101811g1 or Naga_102303g1 or Naga_102381g1 or Naga_102909g1 or Naga_103117g1

11. phosphoglycolate phosphatase (NanoG0463), EC 3.1.3.18
   H2O + 2-Phosphoglycolate -> Orthophosphate + Glycolate  (cytoplasm)
   Genes: Naga_101026g1 or Naga_100401g1 or Naga_100202g8 or Naga_100038g11 or Naga_100006g87 or Naga_100017g58 or Naga_100022g30 or Naga_100013g7

12. glycolate:oxygen 2-oxidoreductase (NanoG0456), EC 1.1.3.15
   Oxygen + Glycolate -> Glyoxalate + Hydrogen peroxide  (cytoplasm)
   Genes: Naga_100003g174 or Naga_100082g16

13. glyoxylate reductase (nadp+) (NanoG0458), EC 1.1.1.79
   H+ + Glyoxalate + Reduced nicotinamide adenine dinucleotide phosphate -> NADP+ + Glycolate  (cytoplasm)
   Genes: Naga_100039g13 or Naga_100643g2

14. isocitrate lyase (NanoG0465), EC 4.1.3.1
   Isocitrate -> Glyoxalate + Succinate  (mitochondrion)
   Genes: Naga_100025g12

15. 2-oxoglutarate dehydrogenase E1 component (NanoG0466), EC 1.2.4.2
   2-Oxoglutarate + H+ + Lipoamide -> CO2 + S-Succinyldihydrolipoamide  (mitochondrion)
   Genes: Naga_101020g1 and Naga_101202g2 and Naga_100117g8

16. 2-oxoglutarate dehydrogenase E2 component (NanoG0467), EC 2.3.1.61
   CoA + S-Succinyldihydrolipoamide -> Succinyl coenzyme A + Dihydrolipoamide  (mitochondrion)
   Genes: Naga_100594g3 or Naga_100165g9 or Naga_101270g1